Metabolic pathways - Spirosoma rhododendri (part 2 of 7)
KEGG pathway srho01100
Organism: Spirosoma rhododendri (Prokaryotes > Bacteria > Bacteroidota > Spirosoma)
Genes are placed on KEGG's reference pathway by orthology. The organism may not use every step.

## Adenine ribonucleotide degradation, AMP => Urate (module M00958, complete in this genome)
(7) Xanthine <=> Urate. Xanthine + NAD+ + H2O <=> Urate + NADH + H+ (R02103, EC 1.17.1.4). Catalysed by xanthine dehydrogenase YagR molybdenum-binding subunit: HH216_01500, HH216_20935, HH216_21400; xanthine dehydrogenase YagS FAD-binding subunit: HH216_01495, HH216_20930, HH216_21395; xanthine dehydrogenase YagT iron-sulfur-binding subunit: HH216_01490, HH216_20925, HH216_21390.

## Guanine ribonucleotide biosynthesis, IMP => GDP,GTP (module M00050, complete in this genome)
(1) IMP <=> Xanthosine 5'-phosphate. IMP + NAD+ + H2O <=> Xanthosine 5'-phosphate + NADH + H+ (R01130, EC 1.1.1.205). Catalysed by IMP dehydrogenase: guaB (HH216_10650).
(2) Xanthosine 5'-phosphate <=> GMP. ATP + Xanthosine 5'-phosphate + Ammonia <=> AMP + Diphosphate + GMP (R01230, EC 6.3.5.2). Catalysed by GMP synthase (glutamine-hydrolysing): guaA (HH216_00425). Alternatively: ATP + Xanthosine 5'-phosphate + L-Glutamine + H2O <=> AMP + Diphosphate + GMP + L-Glutamate (R01231, EC 6.3.5.2). Catalysed by GMP synthase (glutamine-hydrolysing): guaA.
(3) GMP <=> GDP. ATP + GMP <=> ADP + GDP (R00332, EC 2.7.4.8). Catalysed by guanylate kinase: gmk (HH216_05375).
(4) GDP <=> GTP. ATP + GDP <=> ADP + GTP (R00330, EC 2.7.4.6). Catalysed by nucleoside-diphosphate kinase: HH216_07370.

## ADP-LDmanHep biosynthesis, sedoheptulose-7P => ADP-LDmanHep (module M00064, complete in this genome)
(1) Sedoheptulose 7-phosphate <=> D-glycero-beta-D-manno-Heptose 7-phosphate (R05645, EC 5.3.1.28). Catalysed by D-sedoheptulose 7-phosphate isomerase: lpcA (HH216_07390).
(2) D-glycero-beta-D-manno-Heptose 7-phosphate <=> D-glycero-beta-D-manno-Heptose 1,7-bisphosphate. ATP + D-glycero-beta-D-manno-Heptose 7-phosphate <=> ADP + D-glycero-beta-D-manno-Heptose 1,7-bisphosphate (R05646, EC 2.7.1.167). Catalysed by D-glycero-beta-D-manno-heptose-7-phosphate kinase: HH216_09450.
(3) D-glycero-beta-D-manno-Heptose 1,7-bisphosphate <=> D-glycero-beta-D-manno-Heptose 1-phosphate. D-glycero-beta-D-manno-Heptose 1,7-bisphosphate + H2O <=> D-glycero-beta-D-manno-Heptose 1-phosphate + Orthophosphate (R05647, EC 3.1.3.82). Catalysed by D-glycero-D-manno-heptose 1,7-bisphosphate phosphatase: HH216_05490, HH216_16780.
(4) D-glycero-beta-D-manno-Heptose 1-phosphate <=> ADP-D-glycero-beta-D-manno-heptose. ATP + D-glycero-beta-D-manno-Heptose 1-phosphate <=> Diphosphate + ADP-D-glycero-beta-D-manno-heptose (R05644, EC 2.7.7.70). Catalysed by D-glycero-beta-D-manno-heptose 1-phosphate adenylyltransferase: rfaE2 (HH216_00125).
(5) ADP-D-glycero-beta-D-manno-heptose <=> ADP-L-glycero-beta-D-manno-heptose (R05176, EC 5.1.3.20). Catalysed by ADP-L-glycero-D-manno-heptose 6-epimerase: rfaD (HH216_02520).

## NAD biosynthesis, aspartate => quinolinate => NAD (module M00115, complete in this genome)
(1) L-Aspartate <=> Iminoaspartate. L-Aspartate + Oxygen <=> Iminoaspartate + Hydrogen peroxide (R00481, EC 1.4.3.16). Catalysed by L-aspartate oxidase: nadB (HH216_04940).
(2) Iminoaspartate <=> Quinolinate. Quinolinate + 2 H2O + Orthophosphate <=> Iminoaspartate + Glycerone phosphate (R04292, EC 2.5.1.72). Catalysed by quinolinate synthase: nadA (HH216_04925).
(3) Quinolinate <=> Nicotinate D-ribonucleotide. Nicotinate D-ribonucleotide + Diphosphate + CO2 <=> Quinolinate + 5-Phospho-alpha-D-ribose 1-diphosphate (R03348, EC 2.4.2.19). Catalysed by nicotinate-nucleotide pyrophosphorylase (carboxylating): nadC (HH216_04825).
(4) Nicotinate D-ribonucleotide <=> Deamino-NAD+. ATP + Nicotinate D-ribonucleotide <=> Diphosphate + Deamino-NAD+ (R03005, EC 2.7.7.18). Catalysed by nicotinate-nucleotide adenylyltransferase: HH216_05370.
(5) Deamino-NAD+ <=> NAD+. ATP + Deamino-NAD+ + L-Glutamine + H2O <=> AMP + Diphosphate + NAD+ + L-Glutamate (R00257, EC 6.3.5.1). Catalysed by NAD+ synthase (glutamine-hydrolysing): nadE (HH216_12755).

## Coenzyme A biosynthesis, pantothenate => CoA (module M00120, complete in this genome)
(1) Pantothenate <=> D-4'-Phosphopantothenate. ATP + Pantothenate <=> ADP + D-4'-Phosphopantothenate (R03018, EC 2.7.1.33). Catalysed by type III pantothenate kinase: HH216_06305, HH216_17900.
(2) D-4'-Phosphopantothenate <=> (R)-4'-Phosphopantothenoyl-L-cysteine. CTP + D-4'-Phosphopantothenate + L-Cysteine <=> CMP + Diphosphate + (R)-4'-Phosphopantothenoyl-L-cysteine (R04231, EC 6.3.2.5). Catalysed by phosphopantothenoylcysteine decarboxylase / phosphopantothenate---cysteine ligase: coaBC (HH216_17860).
(3) (R)-4'-Phosphopantothenoyl-L-cysteine <=> Pantetheine 4'-phosphate. (R)-4'-Phosphopantothenoyl-L-cysteine <=> Pantetheine 4'-phosphate + CO2 (R03269, EC 4.1.1.36). Catalysed by phosphopantothenoylcysteine decarboxylase / phosphopantothenate---cysteine ligase: coaBC.
(4) Pantetheine 4'-phosphate <=> Dephospho-CoA. ATP + Pantetheine 4'-phosphate <=> Diphosphate + Dephospho-CoA (R03035, EC 2.7.7.3). Catalysed by pantetheine-phosphate adenylyltransferase: coaD (HH216_12170).
(5) Dephospho-CoA <=> CoA. ATP + Dephospho-CoA <=> ADP + CoA (R00130, EC 2.7.1.24). Catalysed by dephospho-CoA kinase: coaE (HH216_03810).

## Biotin biosynthesis, pimeloyl-ACP/CoA => biotin (module M00123, complete in this genome)
(1) Pimeloyl-[acyl-carrier protein] <=> 8-Amino-7-oxononanoate. Pimeloyl-[acyl-carrier protein] + L-Alanine <=> 8-Amino-7-oxononanoate + Acyl-carrier protein + CO2 (R10124, EC 2.3.1.47). Catalysed by 8-amino-7-oxononanoate synthase: HH216_08655.
(2) New starting compound: Pimeloyl-CoA <=> 8-Amino-7-oxononanoate. Pimeloyl-CoA + L-Alanine <=> 8-Amino-7-oxononanoate + CoA + CO2 (R03210, EC 2.3.1.47). Catalysed by 8-amino-7-oxononanoate synthase: HH216_08655.
(3) 8-Amino-7-oxononanoate <=> 7,8-Diaminononanoate. S-Adenosyl-L-methionine + 8-Amino-7-oxononanoate <=> S-Adenosyl-4-methylthio-2-oxobutanoate + 7,8-Diaminononanoate (R03231, EC 2.6.1.62). Catalysed by adenosylmethionine---8-amino-7-oxononanoate aminotransferase: bioA (HH216_08645).
(4) 7,8-Diaminononanoate <=> Dethiobiotin. ATP + 7,8-Diaminononanoate + CO2 <=> ADP + Orthophosphate + Dethiobiotin (R03182, EC 6.3.3.3). Catalysed by dethiobiotin synthetase: bioD (HH216_08650).
(5) Dethiobiotin <=> Biotin. Dethiobiotin + Sulfur donor + 2 S-Adenosyl-L-methionine + 2 e- + 2 H+ <=> Biotin + 2 L-Methionine + 2 5'-Deoxyadenosine (R01078, EC 2.8.1.6). Catalysed by biotin synthase: bioB (HH216_19930).

## Galacturonate degradation, bacteria, galacturonate => pyruvate + glyceraldehyde-3P (module M00631, complete in this genome)
(1) D-Galacturonate <=> D-Tagaturonate (R01983, EC 5.3.1.12). Catalysed by glucuronate isomerase: uxaC (HH216_10410).
(2) D-Tagaturonate <=> D-Altronate. D-Altronate + NAD+ <=> D-Tagaturonate + NADH + H+ (R02555, EC 1.1.1.58). Catalysed by tagaturonate reductase: HH216_10385.
(3) D-Altronate <=> 2-Dehydro-3-deoxy-D-gluconate. D-Altronate <=> 2-Dehydro-3-deoxy-D-gluconate + H2O (R01540, EC 4.2.1.7). Catalysed by altronate hydrolase: HH216_21915.
(4) 2-Dehydro-3-deoxy-D-gluconate <=> 2-Dehydro-3-deoxy-6-phospho-D-gluconate. ATP + 2-Dehydro-3-deoxy-D-gluconate <=> ADP + 2-Dehydro-3-deoxy-6-phospho-D-gluconate (R01541, EC 2.7.1.45). Catalysed by 2-dehydro-3-deoxygluconokinase: HH216_10395.
(5) 2-Dehydro-3-deoxy-6-phospho-D-gluconate <=> Pyruvate + D-Glyceraldehyde 3-phosphate. 2-Dehydro-3-deoxy-6-phospho-D-gluconate <=> D-Glyceraldehyde 3-phosphate + Pyruvate (R05605, EC 4.1.2.14). Catalysed by 2-dehydro-3-deoxyphosphogluconate aldolase / (4S)-4-hydroxy-2-oxoglutarate aldolase: HH216_10390.

## Molybdenum cofactor biosynthesis, GTP => molybdenum cofactor (module M00880, complete in this genome)
(1) GTP <=> (8S)-3',8-Cyclo-7,8-dihydroguanosine 5'-triphosphate. GTP + S-Adenosyl-L-methionine + Reduced acceptor <=> (8S)-3',8-Cyclo-7,8-dihydroguanosine 5'-triphosphate + 5'-Deoxyadenosine + L-Methionine + Acceptor (R09394, EC 4.1.99.22). Catalysed by GTP 3',8-cyclase: moaA (HH216_08570).
(2) (8S)-3',8-Cyclo-7,8-dihydroguanosine 5'-triphosphate <=> Precursor Z. (8S)-3',8-Cyclo-7,8-dihydroguanosine 5'-triphosphate + H2O <=> Precursor Z + Diphosphate (R11372, EC 4.6.1.17). Catalysed by cyclic pyranopterin monophosphate synthase: moaC (HH216_12935).
(3) Precursor Z <=> Molybdopterin. Precursor Z + 2 Thiocarboxy-[sulfur-carrier protein] <=> Molybdopterin + 2 Sulfur-carrier protein (R09395, EC 2.8.1.12). Catalysed by molybdopterin synthase catalytic subunit: HH216_23645.
(4) Molybdopterin <=> Adenylated molybdopterin. ATP + Molybdopterin <=> Diphosphate + Adenylated molybdopterin (R09726, EC 2.7.7.75). Catalysed by molybdopterin adenylyltransferase: mog (HH216_06685).
(5) Adenylated molybdopterin <=> Molybdoenzyme molybdenum cofactor. Adenylated molybdopterin + Molybdate <=> Molybdoenzyme molybdenum cofactor + AMP + H2O (R09735, EC 2.10.1.1). Catalysed by molybdopterin molybdotransferase: HH216_12930.

## Methionine degradation (module M00035, complete in this genome)
(1) L-Methionine <=> S-Adenosyl-L-methionine. Orthophosphate + Diphosphate + S-Adenosyl-L-methionine <=> ATP + L-Methionine + H2O (R00177, EC 2.5.1.6). Catalysed by S-adenosylmethionine synthetase: HH216_11345.
(2) S-Adenosyl-L-methionine <=> S-Adenosyl-L-homocysteine. S-Adenosyl-L-methionine + DNA cytosine <=> S-Adenosyl-L-homocysteine + 5-Methylcytosine in DNA (R04858, EC 2.1.1.37). Catalysed by DNA (cytosine-5)-methyltransferase 1: HH216_25395.
(3) S-Adenosyl-L-homocysteine <=> L-Homocysteine. S-Adenosyl-L-homocysteine + H2O <=> Adenosine + L-Homocysteine (R00192, EC 3.13.2.1). Catalysed by adenosylhomocysteinase: HH216_01980.
(4) L-Serine + L-Homocysteine <=> L-Cystathionine. L-Serine + L-Homocysteine <=> L-Cystathionine + H2O (R01290, EC 4.2.1.22). Catalysed by cystathionine beta-synthase: HH216_08175.

## Adenine ribonucleotide biosynthesis, IMP => ADP,ATP (module M00049, complete in this genome)
(1) IMP <=> N6-(1,2-Dicarboxyethyl)-AMP. GTP + IMP + L-Aspartate <=> GDP + Orthophosphate + N6-(1,2-Dicarboxyethyl)-AMP (R01135, EC 6.3.4.4). Catalysed by adenylosuccinate synthase: HH216_19825.
(2) N6-(1,2-Dicarboxyethyl)-AMP <=> AMP. N6-(1,2-Dicarboxyethyl)-AMP <=> Fumarate + AMP (R01083, EC 4.3.2.2). Catalysed by adenylosuccinate lyase: purB.
(3) AMP <=> ADP. ATP + AMP <=> 2 ADP (R00127, EC 2.7.4.3). Catalysed by adenylate kinase: HH216_03485.
(4) ADP <=> ATP. ATP + NDP <=> ADP + Nucleoside triphosphate (R00331, EC 2.7.4.6). Catalysed by nucleoside-diphosphate kinase: HH216_07370.

## CMP-KDO biosynthesis, ribulose-5P => CMP-KDO (module M00063, complete in this genome)
(1) D-Ribulose 5-phosphate <=> D-Arabinose 5-phosphate. D-Arabinose 5-phosphate <=> D-Ribulose 5-phosphate (R01530, EC 5.3.1.13). Catalysed by arabinose-5-phosphate isomerase: HH216_07555.
(2) D-Arabinose 5-phosphate <=> 3-Deoxy-D-manno-octulosonate 8-phosphate. 3-Deoxy-D-manno-octulosonate 8-phosphate + Orthophosphate <=> Phosphoenolpyruvate + D-Arabinose 5-phosphate + H2O (R03254, EC 2.5.1.55). Catalysed by 2-dehydro-3-deoxyphosphooctonate aldolase (KDO 8-P synthase): kdsA (HH216_12980).
(3) 3-Deoxy-D-manno-octulosonate 8-phosphate <=> 3-Deoxy-D-manno-octulosonate. 3-Deoxy-D-manno-octulosonate 8-phosphate + H2O <=> 3-Deoxy-D-manno-octulosonate + Orthophosphate (R03350, EC 3.1.3.45). Catalysed by 3-deoxy-D-manno-octulosonate 8-phosphate phosphatase (KDO 8-P phosphatase): HH216_05935, HH216_12985.
(4) 3-Deoxy-D-manno-octulosonate <=> CMP-3-deoxy-D-manno-octulosonate. CTP + 3-Deoxy-D-manno-octulosonate <=> Diphosphate + CMP-3-deoxy-D-manno-octulosonate (R03351, EC 2.7.7.38). Catalysed by 3-deoxy-manno-octulosonate cytidylyltransferase (CMP-KDO synthetase): kdsB (HH216_12990).

## Glycine cleavage system (module M00621, complete in this genome)
(1) Glycine + Lipoylprotein <=> [Protein]-S8-aminomethyldihydrolipoyllysine + CO2 (R03425, EC 1.4.4.2). Catalysed by glycine cleavage system P protein (glycine dehydrogenase): gcvP (HH216_09790).
(2) [Protein]-S8-aminomethyldihydrolipoyllysine + Tetrahydrofolate <=> Dihydrolipoylprotein + 5,10-Methylenetetrahydrofolate + Ammonia (R04125, EC 2.1.2.10). Catalysed by glycine cleavage system T protein (aminomethyltransferase): gcvT (HH216_08515).
(3) Dihydrolipoylprotein <=> Lipoylprotein. Dihydrolipoylprotein + NAD+ <=> Lipoylprotein + NADH + H+ (R03815, EC 1.8.1.4). Catalysed by dihydrolipoyl dehydrogenase: lpdA.
(4) From the substrate of step 2: Glycine + Tetrahydrofolate <=> Ammonia + 5,10-Methylenetetrahydrofolate. Glycine + Tetrahydrofolate + NAD+ <=> 5,10-Methylenetetrahydrofolate + Ammonia + CO2 + NADH + H+ (R01221, EC 1.4.1.27). Catalysed by glycine cleavage system P protein (glycine dehydrogenase): gcvP; dihydrolipoyl dehydrogenase: lpdA; glycine cleavage system T protein (aminomethyltransferase): gcvT; glycine cleavage system H protein: gcvH (HH216_02020).

## Leucine biosynthesis, 2-oxoisovalerate => 2-oxoisocaproate (module M00432, complete in this genome)
(1) 3-Methyl-2-oxobutanoic acid + Acetyl-CoA <=> alpha-Isopropylmalate. alpha-Isopropylmalate + CoA <=> Acetyl-CoA + 3-Methyl-2-oxobutanoic acid + H2O (R01213, EC 2.3.3.13). Catalysed by 2-isopropylmalate synthase: HH216_05985.
(2) alpha-Isopropylmalate => (2R,3S)-3-Isopropylmalate. alpha-Isopropylmalate <=> 2-Isopropylmaleate + H2O (R03968, EC 4.2.1.33). Catalysed by 3-isopropylmalate/(R)-2-methylmalate dehydratase large subunit: leuC (HH216_06005); 3-isopropylmalate/(R)-2-methylmalate dehydratase small subunit: leuD (HH216_05995). Then: (2R,3S)-3-Isopropylmalate <=> 2-Isopropylmaleate + H2O (R04001, EC 4.2.1.33). Catalysed by 3-isopropylmalate/(R)-2-methylmalate dehydratase large subunit: leuC; 3-isopropylmalate/(R)-2-methylmalate dehydratase small subunit: leuD.
(3) (2R,3S)-3-Isopropylmalate <=> 4-Methyl-2-oxopentanoate. (2R,3S)-3-Isopropylmalate + NAD+ <=> (2S)-2-Isopropyl-3-oxosuccinate + NADH + H+ (R04426, EC 1.1.1.85). Catalysed by 3-isopropylmalate dehydrogenase: leuB (HH216_05990). Then: 4-Methyl-2-oxopentanoate + CO2 <=> (2S)-2-Isopropyl-3-oxosuccinate (R01652). Non-enzymatic.

## dTDP-L-Rha biosynthesis, Glc-1P => dTDP-L-Rha (module M00793, complete in this genome)
(1) D-Glucose 1-phosphate <=> dTDP-glucose. dTTP + D-Glucose 1-phosphate <=> Diphosphate + dTDP-glucose (R02328, EC 2.7.7.24). Catalysed by glucose-1-phosphate thymidylyltransferase: rfbA (HH216_08120).
(2) dTDP-glucose <=> dTDP-4-oxo-6-deoxy-D-glucose. dTDP-glucose <=> dTDP-4-oxo-6-deoxy-D-glucose + H2O (R06513, EC 4.2.1.46). Catalysed by dTDP-glucose 4,6-dehydratase: rfbB (HH216_08125), HH216_18890.
(3) dTDP-4-oxo-6-deoxy-D-glucose <=> dTDP-4-dehydro-beta-L-rhamnose (R06514, EC 5.1.3.13). Catalysed by dTDP-4-dehydrorhamnose 3,5-epimerase: rfbC (HH216_22215).
(4) dTDP-4-dehydro-beta-L-rhamnose <=> dTDP-L-rhamnose. dTDP-L-rhamnose + NADP+ <=> dTDP-4-dehydro-beta-L-rhamnose + NADPH + H+ (R02777, EC 1.1.1.133). Catalysed by dTDP-4-dehydrorhamnose reductase: HH216_06800.

## Lipoic acid biosynthesis, plants and bacteria, octanoyl-ACP => dihydrolipoyl-E2/H (module M00881, complete in this genome)
(1) Octanoyl-[acp] <=> [Lipoyl-carrier protein E2]-N6-octanoyl-L-lysine. Octanoyl-[acp] + Lipoyl-carrier protein E2 <=> [Lipoyl-carrier protein E2]-N6-octanoyl-L-lysine + Acyl-carrier protein (R12427, EC 2.3.1.181). Catalysed by lipoyl(octanoyl) transferase: lipB (HH216_07025).
(2) [Lipoyl-carrier protein E2]-N6-octanoyl-L-lysine <=> Enzyme N6-(dihydrolipoyl)lysine. [Lipoyl-carrier protein E2]-N6-octanoyl-L-lysine + [Fe-S] cluster scaffold protein carrying a [4Fe-4S]2+ cluster + 2 S-Adenosyl-L-methionine + 2 Reduced [2Fe-2S] ferredoxin + 8 H+ <=> Enzyme N6-(dihydrolipoyl)lysine + [Fe-S] cluster scaffold protein + 2 Hydrogen sulfide + 4 Fe2+ + 2 L-Methionine + 2 5'-Deoxyadenosine + 2 Oxidized [2Fe-2S] ferredoxin (R12423, EC 2.8.1.8). Catalysed by lipoyl synthase: lipA (HH216_11330).
(3) From the substrate of step 1: Octanoyl-[acp] <=> [Glycine cleavage system H]-N6-octanoyl-L-lysine. Octanoyl-[acp] + Glycine cleavage system H <=> [Glycine cleavage system H]-N6-octanoyl-L-lysine + Acyl-carrier protein (R12428, EC 2.3.1.181). Catalysed by lipoyl(octanoyl) transferase: lipB.
(4) [Glycine cleavage system H]-N6-octanoyl-L-lysine <=> Dihydrolipoylprotein. [Glycine cleavage system H]-N6-octanoyl-L-lysine + [Fe-S] cluster scaffold protein carrying a [4Fe-4S]2+ cluster + 2 S-Adenosyl-L-methionine + 2 Reduced [2Fe-2S] ferredoxin + 8 H+ <=> Dihydrolipoylprotein + [Fe-S] cluster scaffold protein + 2 Hydrogen sulfide + 4 Fe2+ + 2 L-Methionine + 2 5'-Deoxyadenosine + 2 Oxidized [2Fe-2S] ferredoxin (R12424, EC 2.8.1.8). Catalysed by lipoyl synthase: lipA.

## Proline metabolism (module M00972, complete in this genome)
(1) L-Ornithine <=> L-Glutamate 5-semialdehyde. L-Ornithine + 2-Oxoglutarate <=> L-Glutamate 5-semialdehyde + L-Glutamate (R00667, EC 2.6.1.13). Catalysed by ornithine--oxo-acid transaminase: rocD (HH216_08925).
(2) L-Glutamate 5-semialdehyde <=> (S)-1-Pyrroline-5-carboxylate. L-Glutamate 5-semialdehyde <=> (S)-1-Pyrroline-5-carboxylate + H2O (R03314). Non-enzymatic.
(3) (S)-1-Pyrroline-5-carboxylate <=> L-Proline. L-Proline + NAD+ <=> (S)-1-Pyrroline-5-carboxylate + NADH + H+ (R01248, EC 1.5.1.2). Catalysed by pyrroline-5-carboxylate reductase: HH216_07510. Alternatively: L-Proline + NADP+ <=> (S)-1-Pyrroline-5-carboxylate + NADPH + H+ (R01251, EC 1.5.1.2). Catalysed by pyrroline-5-carboxylate reductase: HH216_07510.
(4) L-Proline <=> (S)-1-Pyrroline-5-carboxylate. L-Proline + Quinone <=> (S)-1-Pyrroline-5-carboxylate + Hydroquinone (R01253, EC 1.5.5.2). Catalysed by proline dehydrogenase: HH216_04705.

## Guanine ribonucleotide degradation, GMP => Urate (module M00959, complete in this genome)
(1) GMP <=> Guanosine. GMP + H2O <=> Guanosine + Orthophosphate (R01227, EC 3.1.3.5). Catalysed by 5'-nucleotidase: HH216_01965; 5'/3'-nucleotidase: surE.
(2) Guanosine <=> Guanine. Guanosine + Orthophosphate <=> Guanine + alpha-D-Ribose 1-phosphate (R02147, EC 2.4.2.1). Catalysed by purine-nucleoside phosphorylase: HH216_18525; purine-nucleoside/S-methyl-5'-thioadenosine phosphorylase / adenosine deaminase: pgeF.
(3) Guanine <=> Xanthine. Guanine + H2O <=> Xanthine + Ammonia (R01676, EC 3.5.4.3). Catalysed by guanine deaminase: HH216_12955.
(4) Xanthine <=> Urate. Reaction R02103 (HH216_01500, HH216_20935, HH216_21400, HH216_01495, HH216_20930, HH216_21395, HH216_01490, HH216_20925, HH216_21390), as in step 7 of module M00958.

## Zeaxanthin biosynthesis, lycopene => beta-carotene => zeaxanthin (module M01045, complete in this genome)
(1) Lycopene <=> gamma-Carotene (R05341, EC 5.5.1.19). Catalysed by lycopene beta-cyclase: HH216_11335.
(2) gamma-Carotene <=> beta-Carotene (R03824, EC 5.5.1.19). Catalysed by lycopene beta-cyclase: HH216_11335.
(3) beta-Carotene => beta-Cryptoxanthin. beta-Carotene + 2 Reduced ferredoxin + H+ + Oxygen <=> beta-Cryptoxanthin + 2 Oxidized ferredoxin + H2O (R07558, EC 1.14.15.24). Catalysed by beta-carotene 3-hydroxylase: HH216_08635.
(4) beta-Cryptoxanthin => Zeaxanthin. beta-Cryptoxanthin + 2 Reduced ferredoxin + H+ + Oxygen <=> Zeaxanthin + 2 Oxidized ferredoxin + H2O (R07559, EC 1.14.15.24). Catalysed by beta-carotene 3-hydroxylase: HH216_08635.

## Proline biosynthesis, glutamate => proline (module M00015, complete in this genome)
(1) L-Glutamate <=> L-Glutamyl 5-phosphate. ATP + L-Glutamate <=> ADP + L-Glutamyl 5-phosphate (R00239, EC 2.7.2.11). Catalysed by glutamate 5-kinase: proB (HH216_22255).
(2) L-Glutamyl 5-phosphate <=> L-Glutamate 5-semialdehyde. L-Glutamate 5-semialdehyde + Orthophosphate + NADP+ <=> L-Glutamyl 5-phosphate + NADPH + H+ (R03313, EC 1.2.1.41). Catalysed by glutamate-5-semialdehyde dehydrogenase: HH216_22260.
(3) L-Glutamate 5-semialdehyde <=> (S)-1-Pyrroline-5-carboxylate. L-Glutamate 5-semialdehyde <=> (S)-1-Pyrroline-5-carboxylate + H2O (R03314). Non-enzymatic.
(4) (S)-1-Pyrroline-5-carboxylate <=> L-Proline. Reaction R01251 (HH216_07510), as in step 3 of module M00972.

## UDP-Glc biosynthesis, Glc => UDP-Glc (module M00549, complete in this genome)
(1) alpha-D-Glucose <=> alpha-D-Glucose 6-phosphate. Reaction R01786 (HH216_04980), as in step 1 of module M00001.
(2) alpha-D-Glucose 6-phosphate <=> D-Glucose 1-phosphate. D-Glucose 1-phosphate <=> alpha-D-Glucose 6-phosphate (R00959, EC 5.4.2.2). Catalysed by phosphoglucomutase: HH216_22655.
(3) D-Glucose 1-phosphate <=> UDP-glucose. UTP + D-Glucose 1-phosphate <=> Diphosphate + UDP-glucose (R00289, EC 2.7.7.9). Catalysed by UTP--glucose-1-phosphate uridylyltransferase: galU (HH216_04350).

## Phosphatidylethanolamine (PE) biosynthesis, PA => PS => PE (module M00093, complete in this genome)
(1) Phosphatidate <=> CDP-diacylglycerol. CTP + Phosphatidate <=> Diphosphate + CDP-diacylglycerol (R01799, EC 2.7.7.41). Catalysed by phosphatidate cytidylyltransferase: HH216_20200.
(2) CDP-diacylglycerol <=> Phosphatidylserine. CDP-diacylglycerol + L-Serine <=> CMP + Phosphatidylserine (R01800, EC 2.7.8.8). Catalysed by CDP-diacylglycerol---serine O-phosphatidyltransferase: pssA (HH216_22840).
(3) Phosphatidylserine <=> Phosphatidylethanolamine. Phosphatidylserine <=> Phosphatidylethanolamine + CO2 (R02055, EC 4.1.1.65). Catalysed by phosphatidylserine decarboxylase: HH216_05145.

## GDP-Man biosynthesis, Fru-6P => GDP-Man (module M01000, complete in this genome)
(1) D-Fructose 6-phosphate <=> D-Mannose 6-phosphate. D-Mannose 6-phosphate <=> D-Fructose 6-phosphate (R00772, EC 5.3.1.8). Catalysed by mannose-6-phosphate isomerase: HH216_13955.
(2) D-Mannose 6-phosphate <=> D-Mannose 1-phosphate (R01818, EC 5.4.2.8). Catalysed by phosphomannomutase: glmM (HH216_01035).
(3) D-Mannose 1-phosphate <=> GDP-mannose. GTP + D-Mannose 1-phosphate <=> Diphosphate + GDP-mannose (R00885, EC 2.7.7.13). Catalysed by mannose-1-phosphate guanylyltransferase: HH216_09140.

## Cysteine biosynthesis, serine => cysteine (module M00021, complete in this genome)
(1) L-Serine <=> O-Acetyl-L-serine. L-Serine + Acetyl-CoA <=> O-Acetyl-L-serine + CoA (R00586, EC 2.3.1.30). Catalysed by serine O-acetyltransferase: HH216_01435, HH216_21230.
(2) O-Acetyl-L-serine + Hydrogen sulfide <=> L-Cysteine. O-Acetyl-L-serine + Hydrogen sulfide <=> L-Cysteine + Acetate (R00897, EC 2.5.1.47). Catalysed by cysteine synthase: cysK (HH216_21235).

## GDP-L-Fuc biosynthesis, GDP-Man => GDP-L-Fuc (module M01016, complete in this genome)
(1) GDP-mannose <=> GDP-4-dehydro-6-deoxy-D-mannose. GDP-mannose <=> GDP-4-dehydro-6-deoxy-D-mannose + H2O (R00888, EC 4.2.1.47). Catalysed by GDPmannose 4,6-dehydratase: gmd (HH216_04965), HH216_07950.
(2) GDP-4-dehydro-6-deoxy-D-mannose <=> GDP-L-fucose. GDP-L-fucose + NADP+ <=> GDP-4-dehydro-6-deoxy-D-mannose + NADPH + H+ (R05692, EC 1.1.1.271). Catalysed by GDP-L-fucose synthase: HH216_06650.

## UDP-Galf biosynthesis, UDP-Glc => UDP-Galf (module M01004, complete in this genome)
(1) UDP-glucose <=> UDP-alpha-D-galactose (R00291, EC 5.1.3.2). Catalysed by UDP-glucose 4-epimerase: galE (HH216_08130).
(2) UDP-alpha-D-galactose <=> UDP-alpha-D-galactofuranose (R00505, EC 5.4.99.9). Catalysed by UDP-galactopyranose mutase: HH216_23210.

## beta-Oxidation (module M00087, partly present)
(1) Palmitoyl-CoA <=> trans-Hexadec-2-enoyl-CoA. Palmitoyl-CoA + FAD <=> trans-Hexadec-2-enoyl-CoA + FADH2 (R01279, EC 1.3.8.7). Catalysed by acyl-CoA dehydrogenase: HH216_07275.
(2) trans-Hexadec-2-enoyl-CoA <=> (S)-3-Hydroxyhexadecanoyl-CoA. Reaction R04738. No gene is listed for this step.
(3) (S)-3-Hydroxyhexadecanoyl-CoA <=> 3-Oxopalmitoyl-CoA. (S)-3-Hydroxyhexadecanoyl-CoA + NAD+ <=> 3-Oxopalmitoyl-CoA + NADH + H+ (R04737, EC 1.1.1.35). Catalysed by 3-hydroxyacyl-CoA dehydrogenase: HH216_09020.
(4) 3-Oxopalmitoyl-CoA <=> Tetradecanoyl-CoA + Acetyl-CoA. Tetradecanoyl-CoA + Acetyl-CoA <=> CoA + 3-Oxopalmitoyl-CoA (R03991, EC 2.3.1.16). Catalysed by acetyl-CoA acyltransferase: HH216_03560.
(5) Tetradecanoyl-CoA <=> trans-Tetradec-2-enoyl-CoA. Tetradecanoyl-CoA + FAD <=> trans-Tetradec-2-enoyl-CoA + FADH2 (R03990, EC 1.3.8.7). Catalysed by acyl-CoA dehydrogenase: HH216_07275.
(6) trans-Tetradec-2-enoyl-CoA <=> (S)-3-Hydroxytetradecanoyl-CoA. Reaction R04740. No gene is listed for this step.
(7) (S)-3-Hydroxytetradecanoyl-CoA <=> 3-Oxotetradecanoyl-CoA. (S)-3-Hydroxytetradecanoyl-CoA + NAD+ <=> 3-Oxotetradecanoyl-CoA + NADH (R04739, EC 1.1.1.35). Catalysed by 3-hydroxyacyl-CoA dehydrogenase: HH216_09020.
(8) 3-Oxotetradecanoyl-CoA <=> Lauroyl-CoA + Acetyl-CoA. Lauroyl-CoA + Acetyl-CoA <=> CoA + 3-Oxotetradecanoyl-CoA (R03858, EC 2.3.1.16). Catalysed by acetyl-CoA acyltransferase: HH216_03560.
(9) Lauroyl-CoA <=> 2-trans-Dodecenoyl-CoA. Lauroyl-CoA + FAD <=> 2-trans-Dodecenoyl-CoA + FADH2 (R03857, EC 1.3.8.7). Catalysed by acyl-CoA dehydrogenase: HH216_07275.
(10) 2-trans-Dodecenoyl-CoA <=> (S)-3-Hydroxydodecanoyl-CoA. Reaction R04170. No gene is listed for this step.
(11) (S)-3-Hydroxydodecanoyl-CoA <=> 3-Oxododecanoyl-CoA. (S)-3-Hydroxydodecanoyl-CoA + NAD+ <=> 3-Oxododecanoyl-CoA + NADH + H+ (R04741, EC 1.1.1.35). Catalysed by 3-hydroxyacyl-CoA dehydrogenase: HH216_09020.
(12) 3-Oxododecanoyl-CoA <=> Decanoyl-CoA + Acetyl-CoA. Decanoyl-CoA + Acetyl-CoA <=> CoA + 3-Oxododecanoyl-CoA (R04742, EC 2.3.1.16). Catalysed by acetyl-CoA acyltransferase: HH216_03560.
(13) Decanoyl-CoA <=> trans-Dec-2-enoyl-CoA. Decanoyl-CoA + FAD <=> trans-Dec-2-enoyl-CoA + FADH2 (R04754, EC 1.3.8.7). Catalysed by acyl-CoA dehydrogenase: HH216_07275.
(14) trans-Dec-2-enoyl-CoA <=> (S)-Hydroxydecanoyl-CoA. Reaction R04744. No gene is listed for this step.
(15) (S)-Hydroxydecanoyl-CoA <=> 3-Oxodecanoyl-CoA. (S)-Hydroxydecanoyl-CoA + NAD+ <=> 3-Oxodecanoyl-CoA + NADH + H+ (R04743, EC 1.1.1.35). Catalysed by 3-hydroxyacyl-CoA dehydrogenase: HH216_09020.
(16) 3-Oxodecanoyl-CoA <=> Octanoyl-CoA + Acetyl-CoA. Octanoyl-CoA + Acetyl-CoA <=> CoA + 3-Oxodecanoyl-CoA (R03778, EC 2.3.1.16). Catalysed by acetyl-CoA acyltransferase: HH216_03560.
(17) Octanoyl-CoA <=> trans-Oct-2-enoyl-CoA. Octanoyl-CoA + FAD <=> trans-Oct-2-enoyl-CoA + FADH2 (R03777, EC 1.3.8.7). Catalysed by acyl-CoA dehydrogenase: HH216_07275.
(18) trans-Oct-2-enoyl-CoA <=> (S)-3-Hydroxyoctanoyl-CoA. Reaction R04746. No gene is listed for this step.
(19) (S)-3-Hydroxyoctanoyl-CoA <=> 3-Oxooctanoyl-CoA. (S)-3-Hydroxyoctanoyl-CoA + NAD+ <=> 3-Oxooctanoyl-CoA + NADH + H+ (R04745, EC 1.1.1.35). Catalysed by 3-hydroxyacyl-CoA dehydrogenase: HH216_09020.
(20) 3-Oxooctanoyl-CoA <=> Hexanoyl-CoA + Acetyl-CoA. Hexanoyl-CoA + Acetyl-CoA <=> CoA + 3-Oxooctanoyl-CoA (R04747, EC 2.3.1.16). Catalysed by acetyl-CoA acyltransferase: HH216_03560.
(21) Hexanoyl-CoA <=> trans-Hex-2-enoyl-CoA. Hexanoyl-CoA + FAD <=> trans-Hex-2-enoyl-CoA + FADH2 (R04751, EC 1.3.8.1, 1.3.8.7). Catalysed by butyryl-CoA dehydrogenase: HH216_18900; acyl-CoA dehydrogenase: HH216_07275.
(22) trans-Hex-2-enoyl-CoA <=> (S)-Hydroxyhexanoyl-CoA. Reaction R04749. No gene is listed for this step.
(23) (S)-Hydroxyhexanoyl-CoA <=> 3-Oxohexanoyl-CoA. (S)-Hydroxyhexanoyl-CoA + NAD+ <=> 3-Oxohexanoyl-CoA + NADH + H+ (R04748, EC 1.1.1.35). Catalysed by 3-hydroxyacyl-CoA dehydrogenase: HH216_09020.
(24) 3-Oxohexanoyl-CoA <=> Butanoyl-CoA + Acetyl-CoA. Acetyl-CoA + Butanoyl-CoA <=> CoA + 3-Oxohexanoyl-CoA (R01177, EC 2.3.1.16, 2.3.1.9). Catalysed by acetyl-CoA C-acetyltransferase: HH216_07350, HH216_13785; acetyl-CoA acyltransferase: HH216_03560.
(25) Butanoyl-CoA <=> Crotonoyl-CoA. Butanoyl-CoA + FAD <=> FADH2 + Crotonoyl-CoA (R01175, EC 1.3.8.1, 1.3.8.7). Catalysed by butyryl-CoA dehydrogenase: HH216_18900; acyl-CoA dehydrogenase: HH216_07275.
(26) Crotonoyl-CoA <=> (S)-3-Hydroxybutanoyl-CoA. Reaction R03026. No gene is listed for this step.
(27) (S)-3-Hydroxybutanoyl-CoA <=> Acetoacetyl-CoA. (S)-3-Hydroxybutanoyl-CoA + NAD+ <=> Acetoacetyl-CoA + NADH + H+ (R01975, EC 1.1.1.35). Catalysed by 3-hydroxyacyl-CoA dehydrogenase: HH216_09020.
(28) Acetoacetyl-CoA <=> Acetyl-CoA. 2 Acetyl-CoA <=> CoA + Acetoacetyl-CoA (R00238, EC 2.3.1.16, 2.3.1.9). Catalysed by acetyl-CoA C-acetyltransferase: HH216_07350, HH216_13785; acetyl-CoA acyltransferase: HH216_03560.

## Lysine biosynthesis, succinyl-DAP pathway, aspartate => lysine (module M00016, partly present)
(1) L-Aspartate <=> 4-Phospho-L-aspartate. Reaction R00480 (HH216_04495, HH216_05890, thrA), as in step 1 of module M00527.
(2) 4-Phospho-L-aspartate <=> L-Aspartate 4-semialdehyde. Reaction R02291 (HH216_06385), as in step 2 of module M00527.
(3) L-Aspartate 4-semialdehyde <=> (2S,4S)-4-Hydroxy-2,3,4,5-tetrahydrodipicolinate. Reaction R10147 (HH216_23100), as in step 3 of module M00527.
(4) (2S,4S)-4-Hydroxy-2,3,4,5-tetrahydrodipicolinate <=> 2,3,4,5-Tetrahydrodipicolinate. Reaction R04198 (dapB), as in step 4 of module M00527. Alternatively: Reaction R04199 (dapB), as in step 4 of module M00527.
(5) 2,3,4,5-Tetrahydrodipicolinate <=> N-Succinyl-2-L-amino-6-oxoheptanedioate. Succinyl-CoA + 2,3,4,5-Tetrahydrodipicolinate + H2O <=> CoA + N-Succinyl-2-L-amino-6-oxoheptanedioate (R04365, EC 2.3.1.117). Catalysed by 2,3,4,5-tetrahydropyridine-2,6-dicarboxylate N-succinyltransferase: HH216_17610.
(6) N-Succinyl-2-L-amino-6-oxoheptanedioate <=> N-Succinyl-LL-2,6-diaminoheptanedioate. N-Succinyl-LL-2,6-diaminoheptanedioate + 2-Oxoglutarate <=> N-Succinyl-2-L-amino-6-oxoheptanedioate + L-Glutamate (R04475, EC 2.6.1.17). Catalysed by acetylornithine/N-succinyldiaminopimelate aminotransferase: HH216_00340.
(7) N-Succinyl-LL-2,6-diaminoheptanedioate <=> LL-2,6-Diaminoheptanedioate. Reaction R02734. No gene is listed for this step.
(8) LL-2,6-Diaminoheptanedioate <=> meso-2,6-Diaminoheptanedioate. Reaction R02735 (HH216_12115), as in step 6 of module M00527.
(9) meso-2,6-Diaminoheptanedioate <=> L-Lysine. Reaction R00451 (lysA), as in step 7 of module M00527.

## Riboflavin biosynthesis, plants and bacteria, GTP => riboflavin/FMN/FAD (module M00125, partly present)
(1) GTP <=> 2,5-Diamino-6-(5-phospho-D-ribosylamino)pyrimidin-4(3H)-one. GTP + 4 H2O <=> Formate + 2,5-Diamino-6-(5-phospho-D-ribosylamino)pyrimidin-4(3H)-one + 2 Orthophosphate (R00425, EC 3.5.4.25). Catalysed by 3,4-dihydroxy 2-butanone 4-phosphate synthase / GTP cyclohydrolase II: HH216_06215.
(2) 2,5-Diamino-6-(5-phospho-D-ribosylamino)pyrimidin-4(3H)-one <=> 5-Amino-6-(5'-phosphoribosylamino)uracil. 2,5-Diamino-6-(5-phospho-D-ribosylamino)pyrimidin-4(3H)-one + H2O <=> 5-Amino-6-(5'-phosphoribosylamino)uracil + Ammonia (R03459, EC 3.5.4.26). Catalysed by diaminohydroxyphosphoribosylaminopyrimidine deaminase / 5-amino-6-(5-phosphoribosylamino)uracil reductase: ribD (HH216_12275).
(3) 5-Amino-6-(5'-phosphoribosylamino)uracil <=> 5-Amino-6-(5'-phospho-D-ribitylamino)uracil. 5-Amino-6-(5'-phospho-D-ribitylamino)uracil + NADP+ <=> 5-Amino-6-(5'-phosphoribosylamino)uracil + NADPH + H+ (R03458, EC 1.1.1.193). Catalysed by diaminohydroxyphosphoribosylaminopyrimidine deaminase / 5-amino-6-(5-phosphoribosylamino)uracil reductase: ribD.
(4) 5-Amino-6-(5'-phospho-D-ribitylamino)uracil <=> 5-Amino-6-(1-D-ribitylamino)uracil. Reaction R07280. No gene is listed for this step.
(5) New starting compound: D-Ribulose 5-phosphate <=> L-3,4-Dihydroxybutan-2-one 4-phosphate. D-Ribulose 5-phosphate <=> L-3,4-Dihydroxybutan-2-one 4-phosphate + Formate (R07281, EC 4.1.99.12). Catalysed by 3,4-dihydroxy 2-butanone 4-phosphate synthase / GTP cyclohydrolase II: HH216_06215.
(6) 5-Amino-6-(1-D-ribitylamino)uracil + L-3,4-Dihydroxybutan-2-one 4-phosphate <=> 6,7-Dimethyl-8-(D-ribityl)lumazine. 5-Amino-6-(1-D-ribitylamino)uracil + L-3,4-Dihydroxybutan-2-one 4-phosphate <=> 6,7-Dimethyl-8-(D-ribityl)lumazine + 2 H2O + Orthophosphate (R04457, EC 2.5.1.78). Catalysed by 6,7-dimethyl-8-ribityllumazine synthase: HH216_05885.
(7) 6,7-Dimethyl-8-(D-ribityl)lumazine <=> Riboflavin. 2 6,7-Dimethyl-8-(D-ribityl)lumazine <=> Riboflavin + 5-Amino-6-(1-D-ribitylamino)uracil (R00066, EC 2.5.1.9). Catalysed by riboflavin synthase: HH216_13875.
(8) Riboflavin <=> FMN. ATP + Riboflavin <=> ADP + FMN (R00549, EC 2.7.1.26). Catalysed by riboflavin kinase / FMN adenylyltransferase: HH216_13585.
(9) FMN <=> FAD. ATP + FMN <=> Diphosphate + FAD (R00161, EC 2.7.7.2). Catalysed by riboflavin kinase / FMN adenylyltransferase: HH216_13585.

## Histidine biosynthesis, PRPP => histidine (module M00026, partly present)
(1) 5-Phospho-alpha-D-ribose 1-diphosphate <=> 1-(5-Phospho-D-ribosyl)-ATP. 1-(5-Phospho-D-ribosyl)-ATP + Diphosphate <=> ATP + 5-Phospho-alpha-D-ribose 1-diphosphate (R01071, EC 2.4.2.17). Catalysed by ATP phosphoribosyltransferase: HH216_13665.
(2) 1-(5-Phospho-D-ribosyl)-ATP <=> Phosphoribosyl-AMP. Reaction R04035. No gene is listed for this step.
